A KEGG organism pathway
Organism: Chlamydia trachomatis L2b/795 (Prokaryotes > Bacteria > Chlamydiota > Chlamydia)
The steps and any description are KEGG's general ones. This genome's genes are matched to them by orthology.

[Genes]
  L2B795_00682: 5-formyltetrahydrofolate cyclo-ligase family protein [K01934; EC 6.3.3.2]
  L2B795_00643: dihydrofolate reductase [K00287; EC 1.5.1.3]
  L2B795_00451: serine hydroxymethyltransferase [K00600; EC 2.1.2.1]

Name of this pathway: Folate transport and metabolism - Chlamydia trachomatis L2b/795
KEGG pathway ctlb04981
Class: Organismal Systems > Digestive system
